Organism: Saccharomyces cerevisiae S288C
Source: YMDB

Proteins
Probable 1-acyl-sn-glycerol-3-phosphate acyltransferase (SLC1, YDL052C, P33333); Glycerol-3-phosphate O-acyltransferase 1 (GPT1, YBL011W, P32784); Glycerol-3-phosphate O-acyltransferase 2 (GPT2, YKR067W, P36148); Lysophospholipid acyltransferase (ALE1, YOR175C, Q08548); CDP-diacylglycerol--glycerol-3-phosphate 3-phosphatidyltransferase (PGS1, YCL004W, P25578); Phosphatidate cytidylyltransferase (CDS1, YBR029C, P38221); Cardiolipin synthase (CRD1, YDL142C, Q07560); Lipase 5 (TGL5, YOR081C, Q12043); Lipase 4 (TGL4, YKR089C, P36165); Phosphatidylglycerophosphatase GEP4, mitochondrial (GEP4, YHR100C, P38812); Taz1p (N1NWI7); Cld1p (N1P9W4); Mitochondrial distribution and morphology protein 35 (MDM35, YKL053C-A, O60200); Mitochondrial distribution and morphology protein 10 (MDM10, YAL010C, P18409); Maintenance of mitochondrial morphology protein 1 (MMM1, YLL006W, P41800); Mitochondrial distribution and morphology protein 34 (MDM34, YGL219C, P53083); Phosphatidate cytidylyltransferase, mitochondrial (TAM41, YGR046W, P53230); Protein UPS1, mitochondrial (UPS1, YLR193C, Q05776); Lysophosphatidic acid:oleoyl-CoA acyltransferase 1 (LOA1, YPR139C, Q06508); Mitochondrial distribution and morphology protein 12 (MDM12, YOL009C, Q92328)

Metabolites
Coenzyme A; Glycerol 3-phosphate; Pyrophosphate; LPA(16:0/0:0); Cytidine triphosphate; Palmityl-CoA; Dihydroxyacetone phosphate; Cytidine monophosphate; NADPH; NADP; hexadec-2-enoyl-CoA; palmitoyl-CoA; hydron; water; phosphate; PA(16:0/16:1(9Z)); CL(14:1(11Z)/15:0/18:0/25:1(9Z)); 1-MLCL(0:0/16:0/16:0/16:0); 2-MLCL(16:0/16:0/16:0/0:0); CDP-DG(14:1(11Z)/15:0); CDP-DG(18:0/25:1(9Z)); PA(14:1(11Z)/15:0); PGP(16:0/16:0); PG(16:0/16:0); Glycerone phosphate

Reactions of these enzymes among the pathway's metabolites
1. PA(14:1(11Z)/15:0) + Hydrogen Ion + Cytidine triphosphate => Pyrophosphate + CDP-DG(14:1(11Z)/15:0); enzyme: Phosphatidate cytidylyltransferase (CDS1), Phosphatidate cytidylyltransferase, mitochondrial (TAM41)
2. CDP-DG(14:1(11Z)/15:0) + Glycerol 3-phosphate => PGP(16:0/16:0) + Hydrogen Ion + Cytidine monophosphate; enzyme: CDP-diacylglycerol--glycerol-3-phosphate 3-phosphatidyltransferase (PGS1)
3. PGP(16:0/16:0) + water => phosphate + PG(16:0/16:0); enzyme: Phosphatidylglycerophosphatase GEP4, mitochondrial (GEP4)
4. PG(16:0/16:0) + CDP-DG(18:0/25:1(9Z)) => Cytidine monophosphate + Hydrogen Ion + CL(14:1(11Z)/15:0/18:0/25:1(9Z)); enzyme: Cardiolipin synthase (CRD1)
5. CL(14:1(11Z)/15:0/18:0/25:1(9Z)) => 1-MLCL(0:0/16:0/16:0/16:0); enzyme: Cld1p (N1P9W4)
6. 2-MLCL(16:0/16:0/16:0/0:0) => CL(14:1(11Z)/15:0/18:0/25:1(9Z)); enzyme: Taz1p (N1NWI7)

Pathway: Cardiolipin Biosynthesis CL(14:1(11Z)/15:0/18:0/25:1(9Z)) (PW009776)